C5-Branched dibasic acid metabolism in Clostridium botulinum (strain Kyoto / Type A2)
Subsystem of Path2Models BMID000000141819, a genome-scale metabolic model of Clostridium botulinum (strain Kyoto / Type A2). It holds 1 reaction.
The model assigns no subsystems; reactions are grouped by the KEGG pathway of their KEGG reaction, so a group may be only a fragment of its pathway. Arrows are two-way because the pipeline did not curate directions.

1. pyruvate:pyruvate acetaldehydetransferase (decarboxylating) (MNXR392_i), EC 2.2.1.6, 4.1.3.18
   H(+) + 2 pyruvate ⇌ CO(2) + 2-acetyllactate  (intracellular)